Path2Models BMID000000142246: Pyrimidine metabolism
Organism: Bibersteinia trehalosi USDA-ARS-USMARC-192
69 reactions and 47 genes.
The model assigns no subsystems; reactions are grouped by the KEGG pathway of their KEGG reaction, so a group may be only a fragment of its pathway. Arrows are two-way because the pipeline did not curate directions.

- UDP + ADP <=> ATP + UMP(2-) in the intracellular. ATP:UMP phosphotransferase (EC 2.7.4.14, 2.7.4.22, 2.7.4.25, 2.7.4.4), encoded by WQG_11850 or WQG_11290. KEGG R00158.
- uracil + 5-phosphoribosyl diphosphate <=> diphosphate(3-) + UMP(2-) in the intracellular. UMP:diphosphate phospho-alpha-D-ribosyltransferase (EC 2.4.2.9), encoded by WQG_15160. KEGG R00966.
- orotate + 5-phosphoribosyl diphosphate <=> diphosphate(3-) + orotidine 5'-phosphate(3-) in the intracellular. Orotidine-5'-phosphate:diphosphate phospho-alpha-D-ribosyl-transferase (EC 2.4.2.10), encoded by WQG_16540. KEGG R01870.
- H(+) + orotidine 5'-phosphate(3-) <=> CO(2) + UMP(2-) in the intracellular. orotidine-5'-phosphate carboxy-lyase (UMP-forming) (EC 4.1.1.23), encoded by WQG_11240. KEGG R00965.
- H(+) + ADP + UMP(2-) <=> uridine + ATP in the intracellular. ATP:uridine 5'-phosphotransferase (EC 2.7.1.48), encoded by WQG_12190. KEGG R00964.
- 2 H(+) + UDP + UMP(2-) <=> UTP (3-) + uridine in the intracellular. UTP:uridine 5'-phosphotransferase (EC 2.7.1.48), encoded by WQG_12190. KEGG R00967.
- H(+) + uridine + GTP <=> H(+) + GDP(2-) + UMP(2-) in the intracellular. GTP:uridine 5'-phosphotransferase (EC 2.7.1.48), encoded by WQG_12190. KEGG R00968.
- H(+) + cytidine + GTP <=> H(+) + GDP(2-) + CMP in the intracellular. GTP:cytidine 5'-phosphotransferase (EC 2.7.1.-, 2.7.1.48), encoded by WQG_12190. KEGG R00517.
- 2 H(+) + UMP(2-) + IDP <=> uridine + ITP(3-) in the intracellular. ITP:uridine 5'-phosphotransferase (EC 2.7.1.48), encoded by WQG_12190. KEGG R00970.
- 2 H(+) + CMP + IDP <=> cytidine + ITP(3-) in the intracellular. ITP:cytidine 5'-phosphotransferase (EC 2.7.1.48), encoded by WQG_12190. KEGG R00962.
- H(+) + CMP + ADP <=> ATP + cytidine in the intracellular. ATP:cytidine 5'-phosphotransferase (EC 2.7.1.-, 2.7.1.48, 2.7.1.76), encoded by WQG_12190. KEGG R00513.
- 2 H(+) + UDP + CMP <=> UTP (3-) + cytidine in the intracellular. UTP:cytidine 5'-phosphotransferase (EC 2.7.1.48), encoded by WQG_12190. KEGG R00516.
- H(+) + CMP + dADP <=> dATP + cytidine in the intracellular. dATP:cytidine 5'-phosphotransferase (EC 2.7.1.48), encoded by WQG_12190. KEGG R01548.
- 2 H(+) + CMP + dGDP <=> cytidine + dGTP(3-) in the intracellular. dGTP:cytidine 5'-phosphotransferase (EC 2.7.1.48), encoded by WQG_12190. KEGG R02091.
- 2 H(+) + dTDP + CMP <=> cytidine + dTTP(3-) in the intracellular. dTTP:cytidine 5'-phosphotransferase (EC 2.7.1.48), encoded by WQG_12190. KEGG R02096.
- 2 H(+) + CMP + dCDP <=> cytidine + dCTP(3-) in the intracellular. dCTP:cytidine 5'-phosphotransferase (EC 2.7.1.48), encoded by WQG_12190. KEGG R02371.
- 2 H(+) + CMP + dUDP <=> cytidine + dUTP(3-) in the intracellular. dUTP:cytidine 5'-phosphotransferase (EC 2.7.1.48), encoded by WQG_12190. KEGG R02372.
- H2O + CMP <=> cytidine + phosphate in the intracellular. Cytidine-5'-monophosphate phosphohydrolase (EC 3.1.3.1, 3.1.3.2, 3.1.3.5), encoded by WQG_12520 or WQG_20550. KEGG R00511.
- H(+) + H2O + cytidine <=> NH4(+) + uridine in the intracellular. Cytidine aminohydrolase (EC 3.5.4.5), encoded by WQG_2020. KEGG R01878.
- H(+) + H2O + CTP(3-) <=> UTP (3-) + NH4(+) in the intracellular. CTP aminohydrolase (EC 3.5.4.13), encoded by WQG_12180. KEGG R00568.
- 2 H(+) + CTP(3-) + ADP + phosphate <=> UTP (3-) + NH4(+) + ATP in the intracellular. UTP:ammonia ligase (ADP-forming) (EC 6.3.4.2), encoded by WQG_5890. KEGG R00571.
- H(+) + H2O + dCTP(3-) <=> NH4(+) + dUTP(3-) in the intracellular. dCTP aminohydrolase (EC 3.5.4.13, 3.5.4.14), encoded by WQG_12180. KEGG R02325.
- 2 H(+) + dUDP + UMP(2-) <=> uridine + dUTP(3-) in the intracellular. dUTP:uridine 5'-phosphotransferase (EC 2.7.1.48), encoded by WQG_12190. KEGG R02332.
- thioredoxin disulfide + H2O + dUTP(3-) <=> UTP (3-) + thioredoxin in the intracellular. 2'-Deoxyuridine 5'-triphosphate:oxydized-thioredoxin 2'-oxidoreductase (EC 1.17.4.2), encoded by WQG_9650. KEGG R02023.
- thioredoxin + UDP <=> thioredoxin disulfide + H2O + dUDP in the intracellular. 2'-Deoxyuridine 5'-diphosphate:oxidized-thioredoxin 2'-oxidoreductase (EC 1.17.4.1), encoded by WQG_10350 or WQG_10360 or WQG_19650 or WQG_19660. KEGG R02018.
- H(+) + ATP + dUDP <=> dUTP(3-) + ADP in the intracellular. ATP:dUDP phosphotransferase (EC 2.7.4.6), encoded by WQG_5380. KEGG R02331.
- H2O + dUTP(3-) <=> H(+) + diphosphate(3-) + dUMP in the intracellular. dUTP nucleotidohydrolase (EC 3.6.1.19, 3.6.1.23), encoded by WQG_20060 or WQG_8930. KEGG R02100.
- dUDP + ADP <=> dUMP + ATP in the intracellular. ATP:dUMP phosphotransferase (EC 2.7.4.14, 2.7.4.22, 2.7.4.25, 2.7.4.4, 2.7.4.9, 2.7.4.-), encoded by WQG_2670. KEGG R02098.
- H(+) + dUMP + ADP <=> ATP + 2'-deoxyuridine in the intracellular. ATP:deoxyuridine 5'-phosphotransferase (EC 2.7.1.21, 2.7.1.76), encoded by WQG_12640. KEGG R02099.
- H(+) + H2O + 2'-deoxycytidine <=> NH4(+) + 2'-deoxyuridine in the intracellular. Deoxycytidine aminohydrolase (EC 3.5.4.14, 3.5.4.5), encoded by WQG_2020. KEGG R02485.
- 2'-deoxyuridine + phosphate <=> uracil + 2-deoxy-alpha-D-ribose 1-phosphate(2-) in the intracellular. deoxyuridine:orthophosphate 2-deoxy-D-ribosyltransferase (EC 2.4.2.1, 2.4.2.2, 2.4.2.23, 2.4.2.4), encoded by WQG_19040. KEGG R02484.
- uridine + phosphate <=> uracil + alpha-D-ribose 1-phosphate(2-) in the intracellular. Uridine:phosphate alpha-D-ribosyltransferase (EC 2.4.2.2, 2.4.2.3), encoded by WQG_21450. KEGG R01876.
- (6R)-5,10-methylenetetrahydrofolate + dUMP <=> dTMP + dihydrofolate(2-) in the intracellular. 5,10-Methylenetetrahydrofolate:dUMP C-methyltransferase (EC 2.1.1.45), encoded by WQG_7490. KEGG R02101.
- dTDP + ADP <=> dTMP + ATP in the intracellular. ATP:dTMP phosphotransferase (EC 2.7.4.12, 2.7.4.9), encoded by WQG_2670. KEGG R02094.
- H2O + dTMP <=> thymidine + phosphate in the intracellular. Thymidylate 5'-phosphohydrolase (EC 3.1.3.35, 3.1.3.5), encoded by WQG_12520 or WQG_20550. KEGG R01569.
- H(+) + dTMP + ADP <=> ATP + thymidine in the intracellular. ATP:thymidine 5'-phosphotransferase (EC 2.7.1.21), encoded by WQG_12640. KEGG R01567.
- diphosphate(3-) + A 3'-phosphopolynucleotide <=> UTP (3-) + A 3'-phosphopolynucleotide in the intracellular. UTP:RNA uridylyltransferase (EC 2.7.7.48, 2.7.7.52, 2.7.7.6), encoded by WQG_20200 or WQG_21050 or WQG_22060 or WQG_22070. KEGG R00443.
- UDP + A 3'-phosphopolynucleotide <=> A 3'-phosphopolynucleotide + phosphate in the intracellular. polyribonucleotide:phosphate uridylyltransferase (EC 2.7.7.8), encoded by WQG_13280. KEGG R00438.
- A 3'-phosphopolynucleotide + CTP(3-) <=> diphosphate(3-) + A 3'-phosphopolynucleotide in the intracellular. CTP:RNA cytidylyltransferase (DNA-directed) (EC 2.7.7.48, 2.7.7.6), encoded by WQG_20200 or WQG_21050 or WQG_22060 or WQG_22070. KEGG R00442.
- CDP + A 3'-phosphopolynucleotide <=> A 3'-phosphopolynucleotide + phosphate in the intracellular. polyribonucleotide:phosphate cytidylyltransferase (EC 2.7.7.8), encoded by WQG_13280. KEGG R00440.
- diphosphate(3-) + DNA <=> dCTP(3-) + DNA in the intracellular. Deoxycytidine triphosphate:DNA deoxynucleotidyltransferase (DNA-directed) (EC 2.7.7.7), encoded by WQG_12100 or WQG_12480 or WQG_15600 or WQG_15980 or WQG_20880 or WQG_2690 or WQG_4040 or WQG_4620 or WQG_7370. KEGG R00377.
- 2 H(+) + dCDP + UMP(2-) <=> uridine + dCTP(3-) in the intracellular. dCTP:uridine 5'-phosphotransferase (EC 2.7.1.48), encoded by WQG_12190. KEGG R02327.
- thioredoxin + CTP(3-) <=> thioredoxin disulfide + H2O + dCTP(3-) in the intracellular. 2'-Deoxyuridine 5'-triphosphate:oxydized-thioredoxin 2'-oxidoreductase (EC 1.17.4.2), encoded by WQG_9650. KEGG R02022.
- H(+) + ATP + dCDP <=> dCTP(3-) + ADP in the intracellular. ATP:dCDP phosphotransferase (EC 2.7.4.6), encoded by WQG_5380. KEGG R02326.
- H(+) + thioredoxin disulfide + NADPH <=> thioredoxin + NADP(+) in the intracellular. NADPH:oxidized-thioredoxin oxidoreductase (EC 1.6.4.5, 1.8.1.9), encoded by WQG_6750. KEGG R02016.
- H(+) + 3-oxopropanoate + NADPH <=> NADP(+) + 3-hydroxypropanoate in the intracellular. 3-hydroxypropionate:NADP+ oxidoreductase (EC 1.1.1.-, 1.1.1.298), encoded by WQG_8960. KEGG R09289.
- thioredoxin + CDP <=> thioredoxin disulfide + H2O + dCDP in the intracellular. 2'-Deoxycytidine diphosphate:oxidized-thioredoxin 2'-oxidoreductase (EC 1.17.4.1), encoded by WQG_10350 or WQG_10360 or WQG_19650 or WQG_19660. KEGG R02024.
- dCDP + ADP <=> dCMP(2-) + ATP in the intracellular. ATP:dCMP phosphotransferase (EC 2.7.4.14, 2.7.4.25, 2.7.4.-), encoded by WQG_11290. KEGG R01665.
- H2O + dCMP(2-) <=> 2'-deoxycytidine + phosphate in the intracellular. 2'-Deoxycytidine 5'-monophosphate phosphohydrolase (EC 3.1.3.-, 3.1.3.5), encoded by WQG_12520 or WQG_20550. KEGG R01664.
- H2O + dCDP <=> H(+) + dCMP(2-) + phosphate in the intracellular. dCDP nucleotidohydrolase (EC 3.6.1.12, 3.6.1.15, 3.6.1.19, 3.6.1.6, 3.6.1.9), encoded by WQG_11290. KEGG R01667.
- H(+) + dADP + UMP(2-) <=> dATP + uridine in the intracellular. dATP:uridine 5'-phosphotransferase (EC 2.7.1.48), encoded by WQG_12190. KEGG R01549.
- 2 H(+) + dGDP + UMP(2-) <=> uridine + dGTP(3-) in the intracellular. dGTP:uridine 5'-phosphotransferase (EC 2.7.1.48), encoded by WQG_12190. KEGG R01880.
- 2 H(+) + dTDP + UMP(2-) <=> uridine + dTTP(3-) in the intracellular. dTTP:uridine 5'-phosphotransferase (EC 2.7.1.48), encoded by WQG_12190. KEGG R02097.
- diphosphate(3-) + DNA <=> dTTP(3-) + DNA in the intracellular. deoxythymidine triphosphate:DNA deoxynucleotidyltransferase (DNA-directed) (EC 2.7.7.7), encoded by WQG_12100 or WQG_12480 or WQG_15600 or WQG_15980 or WQG_20880 or WQG_2690 or WQG_4040 or WQG_4620 or WQG_7370. KEGG R00378.
- H(+) + dTDP + ATP <=> dTTP(3-) + ADP in the intracellular. ATP:dTDP phosphotransferase (EC 2.7.4.6), encoded by WQG_5380. KEGG R02093.
- H2O + UMP(2-) <=> uridine + phosphate in the intracellular. Uridine 5'-monophosphate phosphohydrolase (EC 3.1.3.1, 3.1.3.2, 3.1.3.25, 3.1.3.31, 3.1.3.5, 3.1.4.16), encoded by WQG_12520 or WQG_20550. KEGG R00963.
- H(+) + diphosphate(3-) + UMP(2-) <=> UTP (3-) + H2O in the intracellular. Uridine triphosphate pyrophosphohydrolase (EC 3.1.3.31, 3.1.4.1, 3.6.1.19, 3.6.1.23, 3.6.1.8, 3.6.1.9), encoded by WQG_12780 or WQG_8930. KEGG R00662.
- H(+) + UDP + ATP <=> UTP (3-) + ADP in the intracellular. ATP:UDP phosphotransferase (EC 2.7.4.6), encoded by WQG_5380. KEGG R00156.
- 2 H(+) + CTP(3-) + ADP + L-glutamate + phosphate <=> UTP (3-) + H2O + ATP + L-glutamine zwitterion in the intracellular. UTP:L-glutamine amido-ligase (ADP-forming) (EC 6.3.4.2), encoded by WQG_5890. KEGG R00573.
- H2O + 2 ATP + L-glutamine zwitterion + bicarbonate <=> 2 H(+) + carbamoyl phosphate(2-) + 2 ADP + L-glutamate + phosphate in the intracellular. hydrogen-carbonate:L-glutamine amido-ligase (ADP-forming, carbamate-phosphorylating) (EC 6.3.5.5), encoded by WQG_19550 or WQG_19560. KEGG R00575.
- H2O + CTP(3-) <=> H(+) + diphosphate(3-) + CMP in the intracellular. CTP diphosphohydrolase (diphosphate-forming) (EC 3.6.1.-, 3.6.1.19, 3.6.1.8), encoded by WQG_12780. KEGG R00515.
- H2O + UDP-D-glucose(2-) <=> 2 H(+) + UMP(2-) + alpha-D-glucose 1-phosphate(2-) in the intracellular. UDP-glucose glucophosphohydrolase (EC 3.6.1.45, 3.6.1.8, 3.6.1.9), encoded by WQG_12780. KEGG R00287.
- orotate + succinate(2-) <=> (S)-dihydroorotate + fumarate(2-) in the intracellular. (S)-dihydroorotate:fumarate oxidoreductase (EC 1.3.98.1), encoded by WQG_17660 or WQG_9920. KEGG R01867.
- orotate + a quinol <=> a quinone + (S)-dihydroorotate in the intracellular. (S)-dihydroorotate:quinone oxidoreductase (EC 1.3.5.2), encoded by WQG_17660 or WQG_9920. KEGG R01868.
- H(+) + NADH(2-) + orotate <=> (S)-dihydroorotate + NAD(+) in the intracellular. (S)-dihydroorotate:NAD+ oxidoreductase (EC 1.3.1.14, 1.3.3.2, 1.3.99.11), encoded by WQG_17660 or WQG_9920. KEGG R01869.
- H(+) + CDP + ATP <=> CTP(3-) + ADP in the intracellular. ATP:CDP phosphotransferase (EC 2.7.4.3, 2.7.4.6), encoded by WQG_5380. KEGG R00570.
- CDP + ADP <=> ATP + CMP in the intracellular. ATP:CMP phosphotransferase (EC 2.7.4.14, 2.7.4.25, 2.7.4.3), encoded by WQG_11290. KEGG R00512.
- H2O + 2',3'-cyclic UMP <=> H(+) + 3'-UMP in the intracellular. 2',3'-Cyclic UMP 3'-nucleotidohydrolase (EC 3.1.4.16), encoded by WQG_12070 or WQG_2950. KEGG R03538.
- H2O + 2',3'-cyclic CMP <=> H(+) + 3'-CMP in the intracellular. 2',3'-Cyclic CMP 3'-nucleotidohydrolase (EC 3.1.4.16), encoded by WQG_12070 or WQG_2950. KEGG R03929.

Genes: WQG_10350, WQG_10360, WQG_19650, WQG_19660, WQG_11850, WQG_11290, WQG_19550, WQG_19560, WQG_17660, WQG_9920, WQG_16540, WQG_13280, WQG_20200, WQG_21050, WQG_22060, WQG_22070, WQG_5380, WQG_12180, WQG_5890, WQG_15160, WQG_12190, WQG_12520, WQG_20550, WQG_21450, WQG_2020, WQG_6750, WQG_9650, WQG_12100, WQG_12480, WQG_15600, WQG_15980, WQG_20880, WQG_2690, WQG_4040, WQG_4620, WQG_7370, WQG_20060, WQG_8930, WQG_2670, WQG_12640, WQG_19040, WQG_7490, WQG_11240, WQG_12780, WQG_12070, WQG_2950, WQG_8960